Cardiolipin Biosynthesis CL(12:0/i-14:0/16:0/23:0) (SMP0267948)

Organism: Mus musculus
Category: Metabolite Pathway / Metabolic

Description:
Cardiolipin (CL) is an important component of the inner mitochondrial membrane where it constitutes about 20% of the total lipid composition. It is essential for the optimal function of numerous enzymes that are involved in mitochondrial energy metabolism (Wikipedia). Cardiolipin biosynthesis occurs mainly in the mitochondria, but there also exists an alternative synthesis route for CDP-diacylglycerol that takes place in the endoplasmic reticulum. This second route may supplement this pathway. All membrane-localized enzymes are coloured dark green in the image. First, dihydroxyacetone phosphate (or glycerone phosphate) from glycolysis is used by the cytosolic enzyme glycerol-3-phosphate dehydrogenase [NAD(+)] to synthesize sn-glycerol 3-phosphate. Second, the mitochondrial outer membrane enzyme glycerol-3-phosphate acyltransferase esterifies an acyl-group to the sn-1 position of sn-glycerol 3-phosphate to form 1-acyl-sn-glycerol 3-phosphate (lysophosphatidic acid or LPA). Third, the enzyme 1-acyl-sn-glycerol-3-phosphate acyltransferase converts LPA into phosphatidic acid (PA or 1,2-diacyl-sn-glycerol 3-phosphate) by esterifying an acyl-group to the sn-2 position of the glycerol backbone. PA is then transferred to the inner mitochondrial membrane to continue cardiolipin synthesis. Fourth, magnesium-dependent phosphatidate cytidylyltransferase catalyzes the conversion of PA into CDP-diacylglycerol. Fifth, CDP-diacylglycerol--glycerol-3-phosphate 3-phosphatidyltransferase synthesizes phosphatidylglycerophosphate (PGP). Sixth, phosphatidylglycerophosphatase and protein-tyrosine phosphatase dephosphorylates PGP to form phosphatidylglycerol (PG). Last, cardiolipin synthase catalyzes the synthesis of cardiolipin by transferring a phosphatidyl group from a second CDP-diacylglycerol to PG. It requires a divalent metal cation cofactor.

References:
PMID 3027100, PMID 3755721, PMID 3015943, PMID 1721057, PMID 16682971, PMID 16141072